Achromobacter xylosoxidans GCA_039674625.1 (cristalzucsd/Achromobacter_xylosoxidans): Cysteine Metabolism
Organism: Achromobacter xylosoxidans
13 reactions and 32 genes.
The model file names no subsystems; reactions are grouped by the subsystem or pathway that their identifiers have in BiGG, VMH, KEGG or MetaCyc, so a group may be only a fragment of its pathway.

1. Serine O-acetyltransferase, EC 2.3.1.30
   L-Serine + Acetyl-CoA <=> O-Acetyl-L-serine + Coenzyme A  (cytoplasm)
   Genes: G_MEN5400706__46__1 [MEN5400706.1]

2. Cysteine synthase, EC 2.5.1.47, 2.5.1.65
   Hydrogen sulfide + O-Acetyl-L-serine => Acetate + H+ + L-Cysteine  (cytoplasm)
   Genes: G_MEN5396574__46__1 [MEN5396574.1]

3. Cysteine Desulfhydrase, EC 4.4.1.28, 4.4.1.8, 4.4.1.1
   L-Cysteine + H2O => Ammonium + Hydrogen sulfide + Pyruvate  (cytoplasm)
   Genes: G_MEN5401559__46__1 [MEN5401559.1] or G_MEN5396751__46__1 [MEN5396751.1] or G_MEN5396830__46__1 [MEN5396830.1] or G_MEN5395956__46__1 [MEN5395956.1]

4. Cysteine transaminase, EC 2.6.1.3, 2.6.1.1
   2-Oxoglutarate + L-Cysteine => L-Glutamate + Mercaptopyruvate  (cytoplasm)
   Genes: G_MEN5401633__46__1 [MEN5401633.1] or G_MEN5399815__46__1 [MEN5399815.1] or G_MEN5401641__46__1 [MEN5401641.1] or G_MEN5400928__46__1 [MEN5400928.1] or G_MEN5396746__46__1 [MEN5396746.1] or G_MEN5396746__46__1 [MEN5396746.1] or G_MEN5400344__46__1 [MEN5400344.1] or G_MEN5397195__46__1 [MEN5397195.1] or G_MEN5399701__46__1 [MEN5399701.1] or G_MEN5399092__46__1 [MEN5399092.1] or G_MEN5399609__46__1 [MEN5399609.1] or G_MEN5399609__46__1 [MEN5399609.1] or G_MEN5396275__46__1 [MEN5396275.1] or G_MEN5395945__46__1 [MEN5395945.1]

5. 3-mercaptopyruvate sulfurtransferase, EC 2.8.1.2
   Hydrogen cyanide + Mercaptopyruvate => Thiocyanate + H+ + Pyruvate  (cytoplasm)
   Genes: G_MEN5396498__46__1 [MEN5396498.1]

6. Alanyl aminopeptidase (cys-gly), EC 3.4.11.2, 3.4.13.18, 3.4.11.23, 3.4.11.1, 3.4.13.-
   Cys Gly + H2O => L-Cysteine + Glycine  (cytoplasm)
   Genes: G_MEN5398783__46__1 [MEN5398783.1] or G_MEN5396416__46__1 [MEN5396416.1] or G_MEN5400527__46__1 [MEN5400527.1] or G_MEN5400894__46__1 [MEN5400894.1]

7. Sulfate adenyltransferase, EC 2.7.7.4
   ATP + H2O + Sulfate + GTP => Phosphate + GDP + Diphosphate + Adenosine 5'-phosphosulfate  (cytoplasm)
   Genes: G_MEN5396556__46__1 [MEN5396556.1] and G_MEN5396555__46__1 [MEN5396555.1]

8. Adenylyl-sulfate kinase, EC 2.7.1.25
   ATP + Adenosine 5'-phosphosulfate => H+ + ADP + 3'-Phosphoadenylyl sulfate  (cytoplasm)

9. Phosphoadenylyl-sulfate reductase (thioredoxin), EC 1.8.4.8
   3'-Phosphoadenylyl sulfate + Reduced thioredoxin => 2 H+ + Sulfite + Oxidized thioredoxin + Adenosine 3',5'-bisphosphate  (cytoplasm)
   Genes: (G_MEN5396557__46__1 [MEN5396557.1] and G_MEN5400181__46__1 [MEN5400181.1]) or G_MEN5397406__46__1 [MEN5397406.1]

10. 3',5'-bisphosphate nucleotidase, EC 3.1.3.7, 3.1.3.97
   Adenosine 3',5'-bisphosphate + H2O => Phosphate + AMP  (cytoplasm)

11. Sulfite reductase (NADPH2), EC 1.8.1.2
   5 H+ + Sulfite + 3 Nicotinamide adenine dinucleotide phosphate - reduced => Hydrogen sulfide + 3 Nicotinamide adenine dinucleotide phosphate + 3 H2O  (cytoplasm)
   Genes: G_MEN5398202__46__1 [MEN5398202.1]

12. Phosphoadenylyl-sulfate reductase (glutaredoxin), EC 1.8.4.8
   Glutaredoxin (reduced) + 3'-Phosphoadenylyl sulfate => 2 H+ + Sulfite + Adenosine 3',5'-bisphosphate + Glutaredoxin (oxidized)  (cytoplasm)
   Genes: (G_MEN5396557__46__1 [MEN5396557.1] and G_MEN5396304__46__1 [MEN5396304.1]) or (G_MEN5398191__46__1 [MEN5398191.1] and G_MEN5396557__46__1 [MEN5396557.1])

13. D-cysteine desulfhydrase, EC 4.4.1.15
   D-Cysteine + H2O => Ammonium + Hydrogen sulfide + Pyruvate  (cytoplasm)
   Genes: G_MEN5396650__46__1 [MEN5396650.1]

Genes: G_MEN5401559__46__1, G_MEN5396751__46__1, G_MEN5396830__46__1, G_MEN5395956__46__1, G_MEN5400706__46__1, G_MEN5396557__46__1, G_MEN5400181__46__1, G_MEN5397406__46__1, G_MEN5398783__46__1, G_MEN5396416__46__1, G_MEN5400527__46__1, G_MEN5400894__46__1, G_MEN5401633__46__1, G_MEN5399815__46__1, G_MEN5401641__46__1, G_MEN5400928__46__1, G_MEN5396746__46__1, G_MEN5400344__46__1, G_MEN5397195__46__1, G_MEN5399701__46__1, G_MEN5399092__46__1, G_MEN5399609__46__1, G_MEN5396275__46__1, G_MEN5395945__46__1, G_MEN5396574__46__1, G_MEN5396556__46__1, G_MEN5396555__46__1, G_MEN5398202__46__1, G_MEN5396498__46__1, G_MEN5396304__46__1, G_MEN5398191__46__1, G_MEN5396650__46__1